# Metabolic pathways - Salmonella enterica subsp. enterica serovar Typhimurium DT2 (part 6 of 10)
KEGG pathway senr01100
Organism: Salmonella enterica subsp. enterica serovar Typhimurium DT2 (Prokaryotes > Bacteria > Enterobacteria > Salmonella)
Genes are placed on KEGG's reference pathway by orthology. The organism may not use every step.

Reductive citrate cycle (Arnon-Buchanan cycle) (module M00173, partly present)
12) Citrate <=> (3S)-Citryl-CoA. Reaction R01322. No gene is listed for this step.
13) (3S)-Citryl-CoA <=> Oxaloacetate + Acetyl-CoA. Reaction R00354. No gene is listed for this step.

Cobalamin biosynthesis, aerobic, uroporphyrinogen III => precorrin 2 => cobyrinate a,c-diamide (module M00925, partly present)
1) Uroporphyrinogen III <=> Precorrin 2. Reaction R03194 (cysG, hemX), as in step 6 of module M00846.
2) Precorrin 2 <=> Precorrin 3A. S-Adenosyl-L-methionine + Precorrin 2 <=> S-Adenosyl-L-homocysteine + Precorrin 3A + H+ (R03948, EC 2.1.1.130). Catalysed by precorrin-2/cobalt-factor-2 C20-methyltransferase: STMDT2_19971.
3) Precorrin 3A <=> Precorrin 3B. Reaction R05217. No gene is listed for this step.
4) Precorrin 3B <=> Precorrin 4. S-Adenosyl-L-methionine + Precorrin 3B <=> S-Adenosyl-L-homocysteine + Precorrin 4 (R05180, EC 2.1.1.131). Catalysed by precorrin-3B C17-methyltransferase / cobalt-factor III methyltransferase: cbiH.
5) Precorrin 4 <=> Precorrin 5. S-Adenosyl-L-methionine + Precorrin 4 <=> S-Adenosyl-L-homocysteine + Precorrin 5 (R05181, EC 2.1.1.133). Catalysed by precorrin-4/cobalt-precorrin-4 C11-methyltransferase: cbiF.
6) Precorrin 5 <=> Precorrin 6X. Reaction R05219. No gene is listed for this step.
7) Precorrin 6X <=> Precorrin 6Y. Precorrin 6Y + NADP+ <=> Precorrin 6X + NADPH + H+ (R05150, EC 1.3.1.54). Catalysed by precorrin-6A/cobalt-precorrin-6A reductase: cbiJ.
8) Precorrin 6Y <=> Precorrin 8X. Reaction R05149. No gene is listed for this step.
9) Precorrin 8X <=> Hydrogenobyrinate (R05177, EC 5.4.99.61). Catalysed by precorrin-8X/cobalt-precorrin-8 methylmutase: cbiC.
10) Hydrogenobyrinate <=> Hydrogenobyrinate a,c diamide. Hydrogenobyrinate + 2 L-Glutamine + 2 ATP + 2 H2O <=> Hydrogenobyrinate a,c diamide + 2 Orthophosphate + 2 L-Glutamate + 2 ADP (R05224, EC 6.3.5.9). Catalysed by cobyrinic acid a,c-diamide synthase: cbiA.
11) Hydrogenobyrinate a,c diamide <=> Cob(II)yrinate a,c diamide. Reaction R05227. No gene is listed for this step.

Galacturonate degradation, bacteria, galacturonate => pyruvate + glyceraldehyde-3P (module M00631, partly present)
1) D-Galacturonate <=> D-Tagaturonate (R01983, EC 5.3.1.12). Catalysed by glucuronate isomerase: uxaC.
2) D-Tagaturonate <=> D-Altronate. Reaction R02555. No gene is listed for this step.
3) D-Altronate <=> 2-Dehydro-3-deoxy-D-gluconate. D-Altronate <=> 2-Dehydro-3-deoxy-D-gluconate + H2O (R01540, EC 4.2.1.7). Catalysed by altronate dehydratase small subunit: STMDT2_06401; altronate dehydratase large subunit: STMDT2_06411.
4) 2-Dehydro-3-deoxy-D-gluconate <=> 2-Dehydro-3-deoxy-6-phospho-D-gluconate. Reaction R01541 (kdgK), as in step 4 of module M00061.
5) 2-Dehydro-3-deoxy-6-phospho-D-gluconate <=> Pyruvate + D-Glyceraldehyde 3-phosphate. Reaction R05605 (eda, STMDT2_36501), as in step 5 of module M00061.

Adenine ribonucleotide degradation, AMP => Urate (module M00958, partly present)
1) AMP <=> IMP. Reaction R00181. No gene is listed for this step.
2) IMP <=> Inosine. IMP + H2O <=> Inosine + Orthophosphate (R01126, EC 3.1.3.5, 3.1.3.-). Catalysed by 5'-nucleotidase: nagD (STMDT2_06651); 5'/3'-nucleotidase: surE (STMDT2_28271); 5'-nucleotidase / UDP-sugar diphosphatase: ushA (STMDT2_04901); GMP/IMP 5'-nucleotidase: yrfG (STMDT2_33831).
3) From the substrate of step 1: AMP <=> Adenosine. AMP + H2O <=> Adenosine + Orthophosphate (R00183, EC 3.1.3.5). Catalysed by 5'-nucleotidase: nagD; 5'/3'-nucleotidase: surE; 5'-nucleotidase / UDP-sugar diphosphatase: ushA.
4) Adenosine <=> Inosine. Adenosine + H2O <=> Inosine + Ammonia (R01560, EC 3.5.4.4). Catalysed by adenosine deaminase: add (STMDT2_13931); purine-nucleoside/S-methyl-5'-thioadenosine phosphorylase / adenosine deaminase: yfiH (STMDT2_26091).
5) Inosine <=> Hypoxanthine. Inosine + Orthophosphate <=> Hypoxanthine + alpha-D-Ribose 1-phosphate (R01863, EC 2.4.2.1). Catalysed by purine-nucleoside phosphorylase: xapA (STMDT2_23851); purine-nucleoside phosphorylase: deoD (STMDT2_44141); purine-nucleoside/S-methyl-5'-thioadenosine phosphorylase / adenosine deaminase: yfiH; purine/pyrimidine-nucleoside phosphorylase: yaiE (STMDT2_03871).
6) Hypoxanthine <=> Xanthine. Reaction R01768 or R01769. No gene is listed for this step.
7) Xanthine <=> Urate. Reaction R02103 or R02107. No gene is listed for this step.

GABA (gamma-Aminobutyrate) shunt (module M00027, partly present)
1) L-Glutamate <=> 4-Aminobutanoate. Reaction R00261. No gene is listed for this step.
2) 4-Aminobutanoate <=> Succinate semialdehyde. 4-Aminobutanoate + 2-Oxoglutarate <=> Succinate semialdehyde + L-Glutamate (R01648, EC 2.6.1.19). Catalysed by 4-aminobutyrate aminotransferase / (S)-3-amino-2-methylpropionate transaminase / 5-aminovalerate transaminase: gabT.
3) Succinate semialdehyde <=> Succinate. Succinate semialdehyde + NAD+ + H2O <=> Succinate + NADH + H+ (R00713, EC 1.2.1.16, 1.2.1.24). Catalysed by succinate-semialdehyde dehydrogenase / glutarate-semialdehyde dehydrogenase: gabD, STMDT2_43671; succinate-semialdehyde dehydrogenase: STMDT2_14511. Alternatively: Succinate semialdehyde + NADP+ + H2O <=> Succinate + NADPH + H+ (R00714, EC 1.2.1.16, 1.2.1.79). Catalysed by succinate-semialdehyde dehydrogenase / glutarate-semialdehyde dehydrogenase: gabD, STMDT2_43671; succinate-semialdehyde dehydrogenase: STMDT2_14511.

C1-unit interconversion, prokaryotes (module M00140, partly present)
1) Tetrahydrofolate <=> 5,10-Methylenetetrahydrofolate. 5,10-Methylenetetrahydrofolate + Glycine + H2O <=> Tetrahydrofolate + L-Serine (R00945, EC 2.1.2.1). Catalysed by glycine hydroxymethyltransferase: glyA (STMDT2_25161).
2) 5,10-Methylenetetrahydrofolate <=> 5,10-Methenyltetrahydrofolate. 5,10-Methylenetetrahydrofolate + NADP+ <=> 5,10-Methenyltetrahydrofolate + NADPH (R01220, EC 1.5.1.5). Catalysed by methylenetetrahydrofolate dehydrogenase (NADP+) / methenyltetrahydrofolate cyclohydrolase: folD (STMDT2_05371).
3) 5,10-Methenyltetrahydrofolate <=> 10-Formyltetrahydrofolate. 5,10-Methenyltetrahydrofolate + H2O <=> 10-Formyltetrahydrofolate + H+ (R01655, EC 3.5.4.9). Catalysed by methylenetetrahydrofolate dehydrogenase (NADP+) / methenyltetrahydrofolate cyclohydrolase: folD.
4) 10-Formyltetrahydrofolate <=> Tetrahydrofolate. Reaction R00943. No gene is listed for this step.

Isoleucine biosynthesis, pyruvate => 2-oxobutanoate (module M00535, partly present)
1) Pyruvate <=> (R)-2-Methylmalate. Reaction R07399. No gene is listed for this step.
2) (R)-2-Methylmalate <=> 2-Methylmaleate. (R)-2-Methylmalate <=> 2-Methylmaleate + H2O (R03896, EC 4.2.1.35). Catalysed by 3-isopropylmalate/(R)-2-methylmalate dehydratase large subunit: leuC, leuC2; 3-isopropylmalate/(R)-2-methylmalate dehydratase small subunit: leuD, leuD2.
3) 2-Methylmaleate <=> D-erythro-3-Methylmalate. 2-Methylmaleate + H2O <=> D-erythro-3-Methylmalate (R03898, EC 4.2.1.35). Catalysed by 3-isopropylmalate/(R)-2-methylmalate dehydratase large subunit: leuC, leuC2; 3-isopropylmalate/(R)-2-methylmalate dehydratase small subunit: leuD, leuD2.
4) D-erythro-3-Methylmalate <=> 2-Oxobutanoate. 2-Oxobutanoate + CO2 + NADH + H+ <=> D-erythro-3-Methylmalate + NAD+ (R00994, EC 1.1.1.85). Catalysed by 3-isopropylmalate dehydrogenase: leuB.

Cysteine biosynthesis, methionine => cysteine (module M00609, partly present)
1) L-Methionine <=> S-Adenosyl-L-methionine. Orthophosphate + Diphosphate + S-Adenosyl-L-methionine <=> ATP + L-Methionine + H2O (R00177, EC 2.5.1.6). Catalysed by S-adenosylmethionine synthetase: metK (STMDT2_29851).
2) S-Adenosyl-L-methionine <=> S-Adenosyl-L-homocysteine. Reaction R10404. No gene is listed for this step.
3) S-Adenosyl-L-homocysteine <=> S-Ribosyl-L-homocysteine. S-Adenosyl-L-homocysteine + H2O <=> S-Ribosyl-L-homocysteine + Adenine (R00194, EC 3.2.2.9). Catalysed by adenosylhomocysteine nucleosidase: mtn (STMDT2_02091).
4) S-Ribosyl-L-homocysteine <=> L-Homocysteine. S-Ribosyl-L-homocysteine <=> (S)-4,5-Dihydroxypentane-2,3-dione + L-Homocysteine (R01291, EC 4.4.1.21). Catalysed by S-ribosylhomocysteine lyase: luxS (STMDT2_27231).
5) L-Homocysteine <=> L-Cystathionine. Reaction R10305. No gene is listed for this step.
6) L-Cystathionine <=> L-Cysteine. Reaction R01001. No gene is listed for this step.

Guanine ribonucleotide degradation, GMP => Urate (module M00959, partly present)
1) GMP <=> Guanosine. GMP + H2O <=> Guanosine + Orthophosphate (R01227, EC 3.1.3.5, 3.1.3.-). Catalysed by 5'-nucleotidase: nagD; 5'/3'-nucleotidase: surE; 5'-nucleotidase / UDP-sugar diphosphatase: ushA; GMP/IMP 5'-nucleotidase: yrfG.
2) Guanosine <=> Guanine. Guanosine + Orthophosphate <=> Guanine + alpha-D-Ribose 1-phosphate (R02147, EC 2.4.2.1). Catalysed by purine-nucleoside phosphorylase: xapA; purine-nucleoside phosphorylase: deoD; purine-nucleoside/S-methyl-5'-thioadenosine phosphorylase / adenosine deaminase: yfiH; purine/pyrimidine-nucleoside phosphorylase: yaiE.
3) Guanine <=> Xanthine. Reaction R01676. No gene is listed for this step.
4) Xanthine <=> Urate. Reaction R02103 or R02107. No gene is listed for this step.

GDP-DDmanHep biosynthesis, sedoheptulose-7P => GDP-DDmanHep (module M01028, partly present)
1) Sedoheptulose 7-phosphate <=> D-glycero-alpha-D-manno-Heptose 7-phosphate (R09769, EC 5.3.1.28). Catalysed by D-sedoheptulose 7-phosphate isomerase: gmhA.
2) D-glycero-alpha-D-manno-Heptose 7-phosphate <=> D-glycero-alpha-D-manno-Heptose 1,7-bisphosphate. Reaction R09770. No gene is listed for this step.
3) D-glycero-alpha-D-manno-Heptose 1,7-bisphosphate <=> D-glycero-alpha-D-manno-Heptose 1-phosphate. D-glycero-alpha-D-manno-Heptose 1,7-bisphosphate + H2O <=> D-glycero-alpha-D-manno-Heptose 1-phosphate + Orthophosphate (R09771, EC 3.1.3.83). Catalysed by D-glycero-D-manno-heptose 1,7-bisphosphate phosphatase: yaeD.
4) D-glycero-alpha-D-manno-Heptose 1-phosphate <=> GDP-D-glycero-alpha-D-manno-heptose. Reaction R09772. No gene is listed for this step.

Further reactions
* 3-Oxopropanoate <=> 3-Hydroxypropanoate. 3-Hydroxypropanoate + NADP+ <=> 3-Oxopropanoate + NADPH + H+ (R09289, EC 1.1.1.-). Catalysed by 3-hydroxy acid dehydrogenase / malonic semialdehyde reductase: STMDT2_14381.
* 3-Hydroxypropionyl-CoA <=> Propenoyl-CoA. 3-Hydroxypropionyl-CoA <=> Propenoyl-CoA + H2O (R03045, EC 4.2.1.17). Catalysed by 3-hydroxyacyl-CoA dehydrogenase / enoyl-CoA hydratase / 3-hydroxybutyryl-CoA epimerase: STMDT2_23571; 3-hydroxyacyl-CoA dehydrogenase / enoyl-CoA hydratase / 3-hydroxybutyryl-CoA epimerase / enoyl-CoA isomerase: fadB.
* Propenoyl-CoA <=> Propanoyl-CoA. Propanoyl-CoA + NADP+ <=> Propenoyl-CoA + NADPH + H+ (R00919, EC 1.3.1.-). Catalysed by acrylyl-CoA reductase (NADPH): yhdH (STMDT2_32691).
* (3S)-Citramalyl-CoA <=> Acetyl-CoA + Pyruvate (R00237, EC 4.1.3.25). Catalysed by (S)-citramalyl-CoA lyase: citE (STMDT2_30141).
* Acetaldehyde <=> Acetyl-CoA. Acetaldehyde + CoA + NAD+ <=> Acetyl-CoA + NADH + H+ (R00228, EC 1.2.1.10). Catalysed by aldehyde dehydrogenase: eutE (STMDT2_24261); acetaldehyde dehydrogenase / alcohol dehydrogenase: adh (STMDT2_16731).
* Propanal <=> Propanoyl-CoA. Propanal + NAD+ + CoA <=> Propanoyl-CoA + NADH + H+ (R09097, EC 1.2.1.87). Catalysed by propionaldehyde dehydrogenase: pduP (STMDT2_20241).
* 3-Oxo-OPC8-CoA <=> OPC6-CoA. OPC6-CoA + Acetyl-CoA <=> CoA + 3-Oxo-OPC8-CoA (R07891, EC 2.3.1.16). Catalysed by acetyl-CoA acyltransferase: STMDT2_23581, fadA.
* 3-Oxo-OPC6-CoA <=> OPC4-CoA. OPC4-CoA + Acetyl-CoA <=> CoA + 3-Oxo-OPC6-CoA (R07895, EC 2.3.1.16). Catalysed by acetyl-CoA acyltransferase: STMDT2_23581, fadA.
* 3-Oxo-OPC4-CoA <=> (+)-7-Isojasmonic acid CoA. (+)-7-Isojasmonic acid CoA + Acetyl-CoA <=> CoA + 3-Oxo-OPC4-CoA (R07899, EC 2.3.1.16). Catalysed by acetyl-CoA acyltransferase: STMDT2_23581, fadA.
* 2-Oxoglutarate <=> L-Glutamate. L-Glutamate + NADP+ + H2O <=> 2-Oxoglutarate + Ammonia + NADPH + H+ (R00248, EC 1.4.1.13, 1.4.1.3, 1.4.1.4). Catalysed by glutamate dehydrogenase (NAD(P)+): gdhA (STMDT2_17151); glutamate dehydrogenase (NADP+): gdhA (STMDT2_12321); glutamate synthase (NADPH) large chain: gltB (STMDT2_32221); glutamate synthase (NADPH) small chain: gltD (STMDT2_32231).
* D-Erythrose 4-phosphate + Glycerone phosphate <=> Sedoheptulose 1,7-bisphosphate. Sedoheptulose 1,7-bisphosphate <=> Glycerone phosphate + D-Erythrose 4-phosphate (R01829, EC 4.1.2.13). Catalysed by fructose-bisphosphate aldolase, class II: fba; fructose-bisphosphate aldolase, class I: fbaB.
* 5'-Methylthioadenosine <=> 5-Methylthio-D-ribose. 5'-Methylthioadenosine + H2O <=> Adenine + 5-Methylthio-D-ribose (R01401, EC 3.2.2.9). Catalysed by adenosylhomocysteine nucleosidase: mtn.
* 5'-Methylthioadenosine <=> S-Methyl-5-thio-D-ribose 1-phosphate. 5'-Methylthioadenosine + Orthophosphate <=> Adenine + S-Methyl-5-thio-D-ribose 1-phosphate (R01402, EC 2.4.2.28). Catalysed by purine-nucleoside/S-methyl-5'-thioadenosine phosphorylase / adenosine deaminase: yfiH.
* 4-Methylthio-2-oxobutanoic acid <=> L-Methionine. 4-Methylthio-2-oxobutanoic acid + L-Glutamate <=> L-Methionine + 2-Oxoglutarate (R07396, EC 2.6.1.57). Catalysed by aromatic-amino-acid transaminase: tyrB.
* trans-Anhydromevalonate 5-phosphate <=> Isopentenyl phosphate. trans-Anhydromevalonate 5-phosphate <=> Isopentenyl phosphate + CO2 (R12895, EC 4.1.1.126). Catalysed by flavin prenyltransferase: ubiX, STMDT2_28211.
* L-Lysine <=> D-Lysine (R00460, EC 5.1.1.10). Catalysed by amino-acid racemase: ygeA (STMDT2_29141).
* 2-Oxoadipate <=> (R)-2-Hydroxyglutarate. 2-Oxoadipate + Oxygen <=> (R)-2-Hydroxyglutarate + CO2 (R13011, EC 1.13.11.93). Catalysed by 2-oxoadipate dioxygenase/decarboxylase: STMDT2_15471.
* (R)-2-Hydroxyglutarate <=> 2-Oxoglutarate (R13036, EC 1.1.-.-). Catalysed by (R)-2-hydroxyglutarate dehydrogenase: STMDT2_12971.
* Hydroxypyruvate <=> D-Glycerate. D-Glycerate + NAD+ <=> Hydroxypyruvate + NADH + H+ (R01388, EC 1.1.1.81). Catalysed by glyoxylate/hydroxypyruvate/2-ketogluconate reductase: yiaE (STMDT2_35311); glyoxylate/hydroxypyruvate reductase: STMDT2_10691.
* D-Glycerate <=> 2-Phospho-D-glycerate. D-Glycerate + ATP <=> 2-Phospho-D-glycerate + ADP (R08572, EC 2.7.1.165). Catalysed by glycerate 2-kinase: glxK (STMDT2_05201), STMDT2_28611, STMDT2_31401.
* 2-Phosphoglycolate <=> Glycolate. 2-Phosphoglycolate + H2O <=> Glycolate + Orthophosphate (R01334, EC 3.1.3.18). Catalysed by phosphoglycolate phosphatase: gph (STMDT2_33691).
* Hydroxypyruvate <=> D-Glycerate. D-Glycerate + NADP+ <=> Hydroxypyruvate + NADPH + H+ (R01392, EC 1.1.1.79, 1.1.1.81). Catalysed by glyoxylate/hydroxypyruvate/2-ketogluconate reductase: yiaE; glyoxylate/hydroxypyruvate reductase: STMDT2_10691.
* Uridine <=> alpha-D-Ribose 1-phosphate. Uridine + Orthophosphate <=> Uracil + alpha-D-Ribose 1-phosphate (R01876, EC 2.4.2.2, 2.4.2.3). Catalysed by uridine phosphorylase: udp (STMDT2_38361); purine/pyrimidine-nucleoside phosphorylase: yaiE.
* D-Ribulose 1-phosphate <=> Glycerone phosphate. D-Ribulose 1-phosphate <=> Glycerone phosphate + Glycolaldehyde (R12696, EC 4.1.2.17). Catalysed by L-fuculose-phosphate aldolase: fucA (STMDT2_28751).
* D-Xylulose <=> D-Xylulose 5-phosphate. ATP + D-Xylulose <=> ADP + D-Xylulose 5-phosphate (R01639, EC 2.7.1.17). Catalysed by xylulokinase: xylB (STMDT2_35441).
* 5-Carboxy-2-pentenoyl-CoA <=> (3S)-3-Hydroxyadipyl-CoA. 5-Carboxy-2-pentenoyl-CoA + H2O <=> (3S)-3-Hydroxyadipyl-CoA (R06942, EC 4.2.1.17). Catalysed by 3-hydroxyacyl-CoA dehydrogenase / enoyl-CoA hydratase / 3-hydroxybutyryl-CoA epimerase: STMDT2_23571; 3-hydroxyacyl-CoA dehydrogenase / enoyl-CoA hydratase / 3-hydroxybutyryl-CoA epimerase / enoyl-CoA isomerase: fadB.
* (3S)-3-Hydroxyadipyl-CoA <=> 3-Oxoadipyl-CoA. (3S)-3-Hydroxyadipyl-CoA + NAD+ <=> 3-Oxoadipyl-CoA + NADH + H+ (R06941, EC 1.1.1.35). Catalysed by 3-hydroxyacyl-CoA dehydrogenase / enoyl-CoA hydratase / 3-hydroxybutyryl-CoA epimerase: STMDT2_23571; 3-hydroxyacyl-CoA dehydrogenase / enoyl-CoA hydratase / 3-hydroxybutyryl-CoA epimerase / enoyl-CoA isomerase: fadB.
* 3-Oxoadipyl-CoA <=> Succinyl-CoA. Succinyl-CoA + Acetyl-CoA <=> CoA + 3-Oxoadipyl-CoA (R00829, EC 2.3.1.16). Catalysed by acetyl-CoA acyltransferase: STMDT2_23581, fadA.
* Coproporphyrin III <=> Fe-coproporphyrin III. Fe-coproporphyrin III + 2 H+ <=> Coproporphyrin III + Fe2+ (R11329, EC 4.99.1.9). Catalysed by protoporphyrin/coproporphyrin ferrochelatase: hemH.
* L-Leucine <=> 4-Methyl-2-oxopentanoate. L-Leucine + 2-Oxoglutarate <=> 4-Methyl-2-oxopentanoate + L-Glutamate (R01090, EC 2.6.1.42). Catalysed by branched-chain amino acid aminotransferase: ilvE.
* 3-Methylbutanoyl-CoA <=> 3-Methylcrotonyl-CoA. 3-Methylbutanoyl-CoA + FAD <=> 3-Methylcrotonyl-CoA + FADH2 (R04095, EC 1.3.8.7). Catalysed by acyl-CoA dehydrogenase: STMDT2_08331.
* Oxaloacetate <=> L-Aspartate. L-Aspartate + 2-Oxoglutarate <=> Oxaloacetate + L-Glutamate (R00355, EC 2.6.1.1). Catalysed by aspartate aminotransferase: aspC.
* Pyruvate <=> L-Alanine. L-Alanine + 2-Oxoglutarate <=> Pyruvate + L-Glutamate (R00258, EC 2.6.1.2). Catalysed by alanine-synthesizing transaminase: STMDT2_23001.
* N-Acetyl-L-citrulline <=> L-Citrulline. N-Acetyl-L-citrulline + H2O <=> Acetate + L-Citrulline (R09107, EC 3.5.1.16). Catalysed by acetylornithine deacetylase: argE.
* Anthraniloyl-CoA <=> 2-Methylquinolin-4-ol. Anthraniloyl-CoA + 2 Malonyl-CoA <=> 2-Methylquinolin-4-ol + 3 CO2 + 3 CoA (R12049, EC 2.3.1.-). Catalysed by acyl carrier protein: acpP (STMDT2_11311), sipF (STMDT2_27801).
* Indoleglycerol phosphate <=> Indole. Indoleglycerol phosphate <=> Indole + D-Glyceraldehyde 3-phosphate (R02340, EC 4.2.1.20). Catalysed by tryptophan synthase alpha chain: trpA; tryptophan synthase beta chain: trpB.
* Acetate <=> Acetyl-CoA. ATP + Acetate + CoA <=> AMP + Diphosphate + Acetyl-CoA (R00235, EC 6.2.1.1). Catalysed by acetyl-CoA synthetase: acs (STMDT2_41251).
* CO2 <=> Formate. CO2 + Hydrogen <=> Formate (R12754, EC 1.17.98.5). Catalysed by formate dehydrogenase (hydrogenase) / hydrogen-dependent carbon dioxide reductase: SC4B5.11c (STMDT2_41351), STMDT2_41361.
* 5,10-Methylenetetrahydrofolate <=> 5-Methyltetrahydrofolate. 5-Methyltetrahydrofolate + NAD+ <=> 5,10-Methylenetetrahydrofolate + NADH + H+ (R07168, EC 1.5.1.54). Catalysed by methylenetetrahydrofolate reductase (NADH): metF (STMDT2_39691).
* Thiamin monophosphate <=> Thiamine. Thiamin monophosphate + H2O <=> Thiamine + Orthophosphate (R02135, EC 3.1.3.100). Catalysed by ribosome biogenesis GTPase / thiamine phosphate phosphatase: yjeQ (STMDT2_42001).
* Uracil <=> 5,6-Dihydrouracil. 5,6-Dihydrouracil + NAD+ <=> Uracil + NADH + H+ (R00977, EC 1.3.1.1). Catalysed by dihydropyrimidine dehydrogenase (NAD+) subunit PreT: STMDT2_21631; dihydropyrimidine dehydrogenase (NAD+) subunit PreA: yeiA (STMDT2_21641).
* Thymine <=> (R)-5,6-Dihydrothymine. (R)-5,6-Dihydrothymine + NAD+ <=> Thymine + NADH + H+ (R11026, EC 1.3.1.1). Catalysed by dihydropyrimidine dehydrogenase (NAD+) subunit PreT: STMDT2_21631; dihydropyrimidine dehydrogenase (NAD+) subunit PreA: yeiA.
* 5-Hydroxyisourate <=> 5-Hydroxy-2-oxo-4-ureido-2,5-dihydro-1H-imidazole-5-carboxylate. 5-Hydroxyisourate + H2O <=> 5-Hydroxy-2-oxo-4-ureido-2,5-dihydro-1H-imidazole-5-carboxylate (R06601, EC 3.5.2.17). Catalysed by 5-hydroxyisourate hydrolase: STMDT2_10331.
* (S)-Allantoin <=> Allantoate. (S)-Allantoin + H2O <=> Allantoate (R02425, EC 3.5.2.5). Catalysed by allantoinase: allB (STMDT2_05181).
* 1-alpha-D-[(1->4)-alpha-D-Glucosyl](n-1)-alpha-D-glucopyranoside <=> alpha,alpha-Trehalose. 1-alpha-D-[(1->4)-alpha-D-Glucosyl](n-1)-alpha-D-glucopyranoside + H2O <=> alpha,alpha-Trehalose + Maltodextrin (R11256, EC 3.2.1.141). Catalysed by maltooligosyltrehalose trehalohydrolase: STMDT2_14831.
* L-Threonine <=> 2-Oxobutanoate. L-Threonine <=> 2-Oxobutanoate + Ammonia (R00996, EC 4.3.1.19). Catalysed by threonine dehydratase: tdcB (STMDT2_31361), ilvA (STMDT2_37761).
* 7,8-Dihydroneopterin 3'-triphosphate <=> 6-Pyruvoyltetrahydropterin. 7,8-Dihydroneopterin 3'-triphosphate <=> 6-Pyruvoyltetrahydropterin + Triphosphate (R04286, EC 4.2.3.12). Catalysed by 6-pyruvoyltetrahydropterin/6-carboxytetrahydropterin synthase: STMDT2_28491.
* N-Acetyl-D-mannosamine <=> N-Acetyl-D-mannosamine 6-phosphate. ATP + N-Acetyl-D-mannosamine <=> ADP + N-Acetyl-D-mannosamine 6-phosphate (R02705, EC 2.7.1.60). Catalysed by N-acylmannosamine kinase: STMDT2_32281.
* Ammonia <=> L-Glutamine. ATP + L-Glutamate + Ammonia <=> ADP + Orthophosphate + L-Glutamine (R00253, EC 6.3.1.2). Catalysed by glutamine synthetase: glnA (STMDT2_38681).
* (2R)-3-Sulfolactate <=> 3-Sulfopyruvate. (2R)-3-Sulfolactate + NAD+ <=> 3-Sulfopyruvate + NADH + H+ (R07136, EC 1.1.1.37). Catalysed by malate dehydrogenase: mdh.
* 4-Maleylacetoacetate <=> 4-Fumarylacetoacetate (R03181, EC 5.2.1.2). Catalysed by maleylacetoacetate isomerase: STMDT2_21531.
* 3-Oxopropanoate <=> Acetyl-CoA. 3-Oxopropanoate + CoA + NAD+ <=> Acetyl-CoA + CO2 + NADH + H+ (R00705, EC 1.2.1.18, 1.2.1.27). Catalysed by malonate-semialdehyde dehydrogenase (acetylating) / methylmalonate-semialdehyde dehydrogenase: STMDT2_42691.
* 3-Oxopropanoate <=> Acetyl-CoA. 3-Oxopropanoate + CoA + NADP+ <=> Acetyl-CoA + CO2 + NADPH + H+ (R00706, EC 1.2.1.18). Catalysed by malonate-semialdehyde dehydrogenase (acetylating) / methylmalonate-semialdehyde dehydrogenase: STMDT2_42691.
* O-Phospho-L-homoserine <=> L-Threonine. O-Phospho-L-homoserine + H2O <=> L-Threonine + Orthophosphate (R01466, EC 4.2.3.1). Catalysed by threonine synthase: thrC (STMDT2_00041).
* Reduced FMN <=> FMN. Reduced FMN + NAD+ <=> FMN + NADH + H+ (R05705, EC 1.5.1.36, 1.5.1.41). Catalysed by flavin reductase (NADH): hpaC (STMDT2_10341); NAD(P)H-flavin reductase: ubiB (STMDT2_38471).
* 1-Dephospho-KDO2-lipid A <=> 1-PEtN-KDO2-lipid A. Phosphatidylethanolamine + 1-Dephospho-KDO2-lipid A <=> Diacylglycerol + 1-PEtN-KDO2-lipid A (R12202, EC 2.7.8.43). Catalysed by lipid A ethanolaminephosphotransferase: STMDT2_41441.
* 4'-Dephosphorylated 1-PEtN-KDO-lipid A <=> H. pylori KDO-lipid A. 4'-Dephosphorylated 1-PEtN-KDO-lipid A + H2O <=> H. pylori KDO-lipid A + (R)-3-(Tetradecanoyloxy)hexadecanoic acid (R12204, EC 3.1.1.-). Catalysed by lipid A 3-O-deacylase: STMDT2_12611.
* L-Serine <=> Pyruvate. L-Serine <=> Pyruvate + Ammonia (R00220, EC 4.3.1.17, 4.3.1.19). Catalysed by L-serine dehydratase: sdaA (STMDT2_17471), sdaC (STMDT2_21731), sdaB (STMDT2_28721), tdcG (STMDT2_31321); threonine dehydratase: tdcB, ilvA.
* 8-Amino-7-(carboxyamino)nonanoate <=> Dethiobiotin. 8-Amino-7-(carboxyamino)nonanoate + ATP <=> Dethiobiotin + ADP + Orthophosphate (R12934, EC 6.3.3.3). Catalysed by dethiobiotin synthetase: bioD.
* Decaprenol phosphate + UDP-N-acetyl-D-glucosamine <=> GlcNAc-pyrophosphoryldecaprenol. UDP-N-acetyl-D-glucosamine + Decaprenol phosphate <=> UMP + GlcNAc-pyrophosphoryldecaprenol (R12075, EC 2.7.8.35). Catalysed by UDP-GlcNAc:undecaprenyl-phosphate/decaprenyl-phosphate GlcNAc-1-phosphate transferase: rfe (STMDT2_37891).
* S-Adenosyl-L-methionine <=> S-Adenosyl-L-homocysteine. S-Adenosyl-L-methionine + DNA cytosine <=> S-Adenosyl-L-homocysteine + 5-Methylcytosine in DNA (R04858, EC 2.1.1.37). Catalysed by DNA (cytosine-5)-methyltransferase 1: dcm (STMDT2_19151).
* 1D-myo-Inositol 3-phosphate <=> myo-Inositol. 1D-myo-Inositol 3-phosphate + H2O <=> myo-Inositol + Orthophosphate (R01187, EC 3.1.3.25). Catalysed by myo-inositol-1(or 4)-monophosphatase: suhB (STMDT2_25071).
* gamma-L-Glutamylputrescine <=> gamma-Glutamyl-gamma-aminobutyraldehyde. gamma-L-Glutamylputrescine + H2O + Oxygen <=> gamma-Glutamyl-gamma-aminobutyraldehyde + Ammonia + Hydrogen peroxide (R07415, EC 1.4.3.-). Catalysed by gamma-glutamylputrescine oxidase: ordL (STMDT2_30221).
* 6-Phospho-D-gluconate <=> 2-Dehydro-3-deoxy-6-phospho-D-gluconate. 6-Phospho-D-gluconate <=> 2-Dehydro-3-deoxy-6-phospho-D-gluconate + H2O (R02036, EC 4.2.1.12). Catalysed by phosphogluconate dehydratase: edd (STMDT2_18131).
* (S)-Malate <=> Pyruvate + CO2. (S)-Malate + NADP+ <=> Pyruvate + CO2 + NADPH + H+ (R00216, EC 1.1.1.40). Catalysed by malate dehydrogenase (oxaloacetate-decarboxylating)(NADP+): maeB (STMDT2_24351).
* sn-Glycerol 3-phosphate <=> 1-Acyl-sn-glycerol 3-phosphate. sn-Glycerol 3-phosphate + Acyl-CoA <=> 1-Acyl-sn-glycerol 3-phosphate + CoA (R00851, EC 2.3.1.15). Catalysed by glycerol-3-phosphate O-acyltransferase: plsB (STMDT2_40861).
* 1-Acyl-sn-glycerol 3-phosphate <=> Phosphatidate. Phosphatidate + CoA <=> 1-Acyl-sn-glycerol 3-phosphate + Acyl-CoA (R02241, EC 2.3.1.51). Catalysed by 1-acyl-sn-glycerol-3-phosphate acyltransferase: plsC (STMDT2_30671).
* (S)-1-Pyrroline-5-carboxylate <=> L-Proline. L-Proline + NAD+ <=> (S)-1-Pyrroline-5-carboxylate + NADH + H+ (R01248, EC 1.5.1.2). Catalysed by pyrroline-5-carboxylate reductase: proC.
* 1,6-Anhydro-N-acetyl-beta-muramate <=> N-Acetylmuramic acid 6-phosphate. ATP + 1,6-Anhydro-N-acetyl-beta-muramate + H2O <=> ADP + N-Acetylmuramic acid 6-phosphate (R12755, EC 2.7.1.170). Catalysed by anhydro-N-acetylmuramic acid kinase: STMDT2_13761.
* Prephenate <=> L-Arogenate. Oxaloacetate + L-Arogenate <=> L-Aspartate + Prephenate (R01731, EC 2.6.1.57). Catalysed by aromatic-amino-acid transaminase: tyrB.
* alpha-D-Glucose 6-phosphate <=> D-Glucose 1-phosphate. D-Glucose 1-phosphate <=> alpha-D-Glucose 6-phosphate (R00959, EC 5.4.2.2). Catalysed by phosphoglucomutase: pgm.
* Pectin <=> Pectate. Pectin + n H2O <=> n Methanol + Pectate (R02362, EC 3.1.1.11). Catalysed by pectinesterase: ybhC (STMDT2_07641).
* L-Ornithine <=> D-Ornithine (R00672, EC 5.1.1.10, 5.1.1.12). Catalysed by ornithine racemase: STMDT2_23271; amino-acid racemase: ygeA.
* L-Arogenate <=> L-Phenylalanine. L-Arogenate <=> L-Phenylalanine + H2O + CO2 (R00691, EC 4.2.1.51). Catalysed by chorismate mutase / prephenate dehydratase: pheA.
* N-Acetyl-D-glucosamine <=> N-Acetyl-D-glucosamine 6-phosphate. ATP + N-Acetyl-D-glucosamine <=> ADP + N-Acetyl-D-glucosamine 6-phosphate (R01201, EC 2.7.1.59). Catalysed by N-acetylglucosamine kinase: STMDT2_11551.
* L-Ornithine <=> Putrescine. L-Ornithine <=> Putrescine + CO2 (R00670, EC 4.1.1.17). Catalysed by ornithine decarboxylase: speF (STMDT2_06851), speC (STMDT2_30091).
* Hexadecanoic acid <=> Palmitoyl-CoA. ATP + Hexadecanoic acid + CoA <=> AMP + Palmitoyl-CoA + Diphosphate (R01280, EC 6.2.1.3). Catalysed by long-chain-fatty-acid---CoA ligase: fadD (STMDT2_17391).
* Ubiquinone + NADH + H+ => Ubiquinol + NAD+. Ubiquinone + NADH + H+ + 4 H+ <=> Ubiquinol + NAD+ + 4 H+ (R11945, EC 7.1.1.2). Catalysed by NADH-quinone oxidoreductase subunit A: nuoA (STMDT2_22971); NADH-quinone oxidoreductase subunit B: nuoB (STMDT2_22961); NADH-quinone oxidoreductase subunit E: nuoE (STMDT2_22941); NADH-quinone oxidoreductase subunit F: nuoF (STMDT2_22931); NADH-quinone oxidoreductase subunit G: nuoG (STMDT2_22921); NADH-quinone oxidoreductase subunit H: nuoH (STMDT2_22911); NADH-quinone oxidoreductase subunit I: nuoI (STMDT2_22901); NADH-quinone oxidoreductase subunit J: nuoJ (STMDT2_22891); NADH-quinone oxidoreductase subunit K: nuoK (STMDT2_22881); NADH-quinone oxidoreductase subunit L: nuoL (STMDT2_22871); NADH-quinone oxidoreductase subunit M: nuoM (STMDT2_22861); NADH-quinone oxidoreductase subunit N: nuoN (STMDT2_22851); NADH-quinone oxidoreductase subunit C/D: nuoC (STMDT2_22951).
* D-Ribose 5-phosphate <=> 5-Phospho-alpha-D-ribose 1-diphosphate. ATP + D-Ribose 5-phosphate <=> AMP + 5-Phospho-alpha-D-ribose 1-diphosphate (R01049, EC 2.7.6.1). Catalysed by ribose-phosphate pyrophosphokinase: prs (STMDT2_17001).
* 2-Oxoadipate <=> Glutaryl-CoA. 2-Oxoadipate + CoA + NAD+ <=> Glutaryl-CoA + CO2 + NADH + H+ (R01933, EC 1.2.1.-). Catalysed by dihydrolipoyl dehydrogenase: lpdA; 2-oxoglutarate dehydrogenase E2 component (dihydrolipoamide succinyltransferase): sucB.
